Porphyrin and chlorophyll metabolism in an organism or community that the file does not name
Subsystem of bin17.fa_assembly.RAST.mdl (vicru93/Community-scale-metabolic-modelling-in-AD), a genome-scale metabolic model of an organism or community that the file does not name. It holds 23 reactions and 36 genes.
The model file names no subsystems; reactions are grouped by the subsystem or pathway that their identifiers have in BiGG, VMH, KEGG or MetaCyc, so a group may be only a fragment of its pathway.

reaction | equation | compartment | EC | gene rule | PMID
rxn04384_c0: adenosylcobyric acid:(R)-1-aminopropan-2-yl phosphate ligase | ATP + (R)-1-Aminopropan-2-yl phosphate + Adenosylcobyric acid -> ADP + Phosphate + H+ + Adenosyl cobinamide phosphate | cytosol | 6.3.1.10 | bin17.fa_assembly.RAST.CDS.1040 and bin17.fa_assembly.RAST.CDS.1040_mRNA | -
rxn03537_c0: Adenosyl cobinamide phosphate guanyltransferase | GTP + Adenosyl cobinamide phosphate -> PPi + H+ + Adenosylcobinamide-GDP | cytosol | 2.7.7.62 | - | -
rxn03538_c0: Adenosylcobalamin 5'-phosphate synthase | alpha-Ribazole + Adenosylcobinamide-GDP <-> H+ + GMP + Calomide | cytosol | 2.7.8.26 | bin17.fa_assembly.RAST.CDS.1714 and bin17.fa_assembly.RAST.CDS.1714_mRNA | -
rxn00029_c0: 5-aminolevulinate hydro-lyase (adding 5-aminolevulinate and cyclizing; porphobilinogen-forming) | 2 5-Aminolevulinate -> 2 H2O + H+ + Porphobilinogen | cytosol | 4.2.1.24 | bin17.fa_assembly.RAST.CDS.1742_mRNA and bin17.fa_assembly.RAST.CDS.1742 | -
rxn00060_c0: porphobilinogen:(4-[2-carboxyethyl]-3-[carboxymethyl]pyrrol-2-yl)methyltransferase (hydrolysing) | H2O + 4 Porphobilinogen -> 4 NH3 + Hydroxymethylbilane | cytosol | 2.5.1.61, 4.3.1.8 | bin17.fa_assembly.RAST.CDS.1954_mRNA and bin17.fa_assembly.RAST.CDS.1954 | -
rxn02264_c0: Hydroxymethylbilane hydro-lyase(cyclizing) | Hydroxymethylbilane <-> H2O + UroporphyrinogenIII | cytosol | 4.2.1.75 | bin17.fa_assembly.RAST.CDS.353_mRNA and bin17.fa_assembly.RAST.CDS.353 | -
rxn01629_c0: (S)-4-Amino-5-oxopentanoate 4,5-aminomutase | 5-Aminolevulinate <-> L-Glutamate1-semialdehyde | cytosol | 5.4.3.8 | bin17.fa_assembly.RAST.CDS.340_mRNA and bin17.fa_assembly.RAST.CDS.340 | -
rxn04045_c0: sirohydrochlorin cobalt-lyase | Co2+ + Sirohydrochlorin <-> 2 H+ + Cobalt-precorrin 2 | cytosol | 4.99.1.3 | bin17.fa_assembly.RAST.CDS.955 and bin17.fa_assembly.RAST.CDS.955_mRNA | -
rxn14270_c0: S-adenosyl-L-methionine:cobalt-factor-II C20-methyltransferase | S-Adenosyl-L-methionine + Cobalt-precorrin 2 <-> S-Adenosyl-homocysteine + H+ + Cobalt-factor III | cytosol | 2.1.1.151 | bin17.fa_assembly.RAST.CDS.1787_mRNA and bin17.fa_assembly.RAST.CDS.1787 | -
rxn04048_c0: cobalt-precorrin-4 methyltransferase | S-Adenosyl-L-methionine + Cobalt-precorrin 4 <-> S-Adenosyl-homocysteine + H+ + Cobalt-precorrin 5 | cytosol | 2.1.1.133 | bin17.fa_assembly.RAST.CDS.2247 and bin17.fa_assembly.RAST.CDS.2247_mRNA | -
rxn07587_c0: S-adenosyl-L-methionine:cobalt-precorrin-5B (C1)-methyltransferase | S-Adenosyl-L-methionine + Cobalt-precorrin 5B <-> S-Adenosyl-homocysteine + H+ + Cobalt-precorrin 6 | cytosol | 2.1.1.195 | bin17.fa_assembly.RAST.CDS.1510_mRNA and bin17.fa_assembly.RAST.CDS.1510 | -
rxn04047_c0: precorrin-3B C17-methyltransferase | S-Adenosyl-L-methionine + Cobalt-precorrin 3 <-> S-Adenosyl-homocysteine + Cobalt-precorrin 4 | cytosol | 2.1.1.131 | bin17.fa_assembly.RAST.CDS.1033_mRNA and bin17.fa_assembly.RAST.CDS.1033 | -
rxn07586_c0: cobalt-precorrin 5A acylhydrolase | H2O + Cobalt-precorrin 5 <-> Acetaldehyde + Cobalt-precorrin 5B | cytosol | 3.7.1.12 | bin17.fa_assembly.RAST.CDS.1039 and bin17.fa_assembly.RAST.CDS.1039_mRNA | -
rxn02897_c0: Nicotinate-nucleotide:dimethylbenzimidazole phospho-D-ribosyltransferase | Nicotinate ribonucleotide + Dimethylbenzimidazole <-> H+ + Niacin + alpha-Ribazole 5'-phosphate | cytosol | 2.4.2.21 | bin17.fa_assembly.RAST.CDS.2074 and bin17.fa_assembly.RAST.CDS.2074_mRNA | -
rxn03150_c0: alpha-ribazole 5-phosphate phosphatase | H2O + alpha-Ribazole 5'-phosphate -> Phosphate + alpha-Ribazole | cytosol | 3.1.3.73 | - | -
rxn07589_c0: S-adenosyl-L-methionine:precorrin-7 C15-methyltransferase (C-12-decarboxylating) | S-Adenosyl-L-methionine + Cobalt-precorrin 7 -> CO2 + S-Adenosyl-homocysteine + Cobalt-precorrin 8 | cytosol | 2.1.1.196 | bin17.fa_assembly.RAST.CDS.1390 and bin17.fa_assembly.RAST.CDS.1390_mRNA | -
rxn04052_c0: precorrin-8X methylmutase | 2 H+ + Cobalt-precorrin 8 <-> Cobyrinate | cytosol | 5.4.1.2, 5.4.99.60 | bin17.fa_assembly.RAST.CDS.339_mRNA and bin17.fa_assembly.RAST.CDS.339 | -
rxn06979_c0: cobyrinate:L-glutamine amido-ligase (ADP-forming) | 2 H2O + 2 ATP + 2 L-Glutamine + Cobyrinate -> 2 ADP + 2 Phosphate + 2 L-Glutamate + 2 H+ + Cob(II)yrinate diamide | cytosol | 6.3.5.11 | bin17.fa_assembly.RAST.CDS.1334 and bin17.fa_assembly.RAST.CDS.2205 and bin17.fa_assembly.RAST.CDS.2205_mRNA and bin17.fa_assembly.RAST.CDS.1334_mRNA | -
rxn03542_c0: hydrogenobyrinic-acid-a,c-diamide:cobalt cobalt-ligase (ADP-forming) | H2O + ATP + Co2+ + Hydrogenobyrinate diamide <-> ADP + Phosphate + 5 H+ + Cob(II)yrinate diamide | cytosol | 6.6.1.2 | bin17.fa_assembly.RAST.CDS.320 and bin17.fa_assembly.RAST.CDS.320_mRNA | -
rxn05054_c0: adenosylcobyric acid:(R)-1-aminopropan-2-ol ligase (ADP-forming) | ATP + 1-Aminopropan-2-ol + Adenosylcobyric acid -> ADP + Phosphate + H+ + Adenosyl cobinamide | cytosol | 6.3.1.10 | bin17.fa_assembly.RAST.CDS.1040 and bin17.fa_assembly.RAST.CDS.1040_mRNA | -
rxn03536_c0: Adenosyl cobinamide kinase | ATP + Adenosyl cobinamide -> ADP + H+ + Adenosyl cobinamide phosphate | cytosol | 2.7.1.156 | - | -
rxn39860_c0: S-adenosyl-L-methionine:cobalt-precorrin-7 C5-methyltransferase | S-Adenosyl-L-methionine + Cobalt-precorrin 7 -> S-Adenosyl-homocysteine + H+ + Cobalt-precorrin 8 | cytosol | 2.1.1.289 | bin17.fa_assembly.RAST.CDS.1390 and bin17.fa_assembly.RAST.CDS.1390_mRNA | -
rxn05029_c0: ATP:cobinamide Cobeta-adenosyltransferase | ATP + H+ + Cobinamide -> Triphosphate + Adenosyl cobinamide | cytosol | 2.5.1.17 | - | -

Genes: bin17.fa_assembly.RAST.CDS.2247, bin17.fa_assembly.RAST.CDS.2247_mRNA, bin17.fa_assembly.RAST.CDS.1040, bin17.fa_assembly.RAST.CDS.1040_mRNA, bin17.fa_assembly.RAST.CDS.1954_mRNA, bin17.fa_assembly.RAST.CDS.1954, bin17.fa_assembly.RAST.CDS.353_mRNA, bin17.fa_assembly.RAST.CDS.353, bin17.fa_assembly.RAST.CDS.1742_mRNA, bin17.fa_assembly.RAST.CDS.1742, bin17.fa_assembly.RAST.CDS.340_mRNA, bin17.fa_assembly.RAST.CDS.340, bin17.fa_assembly.RAST.CDS.339_mRNA, bin17.fa_assembly.RAST.CDS.339, bin17.fa_assembly.RAST.CDS.1039, bin17.fa_assembly.RAST.CDS.1039_mRNA, bin17.fa_assembly.RAST.CDS.955, bin17.fa_assembly.RAST.CDS.955_mRNA, bin17.fa_assembly.RAST.CDS.1510_mRNA, bin17.fa_assembly.RAST.CDS.1510, bin17.fa_assembly.RAST.CDS.1714, bin17.fa_assembly.RAST.CDS.1714_mRNA, bin17.fa_assembly.RAST.CDS.1334, bin17.fa_assembly.RAST.CDS.2205, bin17.fa_assembly.RAST.CDS.2205_mRNA, bin17.fa_assembly.RAST.CDS.1334_mRNA, bin17.fa_assembly.RAST.CDS.2074, bin17.fa_assembly.RAST.CDS.2074_mRNA, bin17.fa_assembly.RAST.CDS.1033_mRNA, bin17.fa_assembly.RAST.CDS.1033, bin17.fa_assembly.RAST.CDS.1390, bin17.fa_assembly.RAST.CDS.1390_mRNA, bin17.fa_assembly.RAST.CDS.320, bin17.fa_assembly.RAST.CDS.320_mRNA, bin17.fa_assembly.RAST.CDS.1787_mRNA, bin17.fa_assembly.RAST.CDS.1787